A KEGG organism pathway
Organism: Zymomonas mobilis subsp. mobilis NRRL B-12526 (Prokaryotes > Bacteria > Alphaproteobacteria > Zymomonas)
Derived from the reference map by orthology, which does not show that the pathway is active here.

Reactions:
* Squalene <=> Diploptene (R07322, EC 5.4.99.17). Catalysed by squalene-hopene/tetraprenyl-beta-curcumene cyclase: A254_00434, A254_01607.
* Squalene => Diplopterol. Squalene + H2O <=> Diplopterol (R07323, EC 4.2.1.129). Catalysed by squalene-hopene/tetraprenyl-beta-curcumene cyclase: A254_00434, A254_01607.

Name of this pathway: Sesquiterpenoid and triterpenoid biosynthesis - Zymomonas mobilis subsp. mobilis NRRL B-12526
KEGG pathway zmr00909
Class: Metabolism > Metabolism of terpenoids and polyketides
